# Fructose and mannose metabolism - Flavobacterium psychrophilum FPG3
KEGG pathway fpo00051
Organism: Flavobacterium psychrophilum FPG3 (Prokaryotes > Bacteria > Bacteroidota > Flavobacterium)
Genes are placed on KEGG's reference pathway by orthology. The organism may not use every step.
Only part of this genome's gene assignments is listed here.
Class: Metabolism > Carbohydrate metabolism

GDP-Man biosynthesis, Fru-6P => GDP-Man (module M01000, complete in this genome)
Step 1: D-Fructose 6-phosphate <=> D-Mannose 6-phosphate. D-Mannose 6-phosphate <=> D-Fructose 6-phosphate (R00772, EC 5.3.1.8). Catalysed by mannose-6-phosphate isomerase: FPG3_09105.
Step 2: D-Mannose 6-phosphate <=> D-Mannose 1-phosphate (R01818, EC 5.4.2.8). Catalysed by phosphomannomutase: FPG3_06345.
Step 3: D-Mannose 1-phosphate => GDP-mannose. GTP + D-Mannose 1-phosphate <=> Diphosphate + GDP-mannose (R00885, EC 2.7.7.13). Catalysed by mannose-1-phosphate guanylyltransferase: FPG3_02580.

GDP-6-deoxy-Tal biosynthesis, GDP-Man => GDP-6-deoxy-Tal (module M01019, complete in this genome)
Step 1: GDP-mannose => GDP-4-dehydro-6-deoxy-D-mannose. GDP-mannose <=> GDP-4-dehydro-6-deoxy-D-mannose + H2O (R00888, EC 4.2.1.47). Catalysed by GDPmannose 4,6-dehydratase: FPG3_09845.
Step 2: GDP-4-dehydro-6-deoxy-D-mannose => GDP-6-deoxy-D-talose. GDP-6-deoxy-D-talose + NAD+ <=> GDP-4-dehydro-6-deoxy-D-mannose + NADH + H+ (R03396, EC 1.1.1.135). Catalysed by GDP-6-deoxy-D-talose 4-dehydrogenase: FPG3_09840. Alternatively: GDP-6-deoxy-D-talose + NADP+ <=> GDP-4-dehydro-6-deoxy-D-mannose + NADPH + H+ (R03398, EC 1.1.1.135). Catalysed by GDP-6-deoxy-D-talose 4-dehydrogenase: FPG3_09840.

Further reactions
- D-Fructose 6-phosphate => D-Fructose 1,6-bisphosphate. ATP + D-Fructose 6-phosphate <=> ADP + D-Fructose 1,6-bisphosphate (R00756, EC 2.7.1.11). Catalysed by 6-phosphofructokinase 1: FPG3_09980.
- D-Fructose 1,6-bisphosphate => D-Fructose 6-phosphate. D-Fructose 1,6-bisphosphate + H2O <=> D-Fructose 6-phosphate + Orthophosphate (R00762, EC 3.1.3.11). Catalysed by fructose-1,6-bisphosphatase I: FPG3_01635.
- D-Fructose 1,6-bisphosphate <=> D-Glyceraldehyde 3-phosphate. D-Fructose 1,6-bisphosphate <=> Glycerone phosphate + D-Glyceraldehyde 3-phosphate (R01068, EC 4.1.2.13). Catalysed by fructose-bisphosphate aldolase, class II: FPG3_01765.
- D-Glyceraldehyde 3-phosphate <=> Glycerone phosphate (R01015, EC 5.3.1.1). Catalysed by triosephosphate isomerase (TIM): FPG3_04630.
- D-Fructose 1-phosphate <=> Glycerone phosphate + D-Glyceraldehyde (R02568, EC 4.1.2.13). Catalysed by fructose-bisphosphate aldolase, class II: FPG3_01765.
- D-Allose 6-phosphate <=> D-Allulose 6-phosphate (R09030, EC 5.3.1.6). Catalysed by ribose 5-phosphate isomerase B: FPG3_12505.

Modules complete in this genome
- GDP-Man biosynthesis, Fru-6P => GDP-Man (M01000)
- GDP-6-deoxy-Tal biosynthesis, GDP-Man => GDP-6-deoxy-Tal (M01019)
